One subsystem of Lactobacillus salivarius CECT 5713 (Tjmoutinho/Lactobacillus), a genome-scale metabolic model of Ligilactobacillus salivarius CECT 5713: 7 reactions and 4 genes.
The model file names no subsystems; reactions are grouped by the subsystem or pathway that their identifiers have in BiGG, VMH, KEGG or MetaCyc, so a group may be only a fragment of its pathway.

reaction | equation | compartment | EC | gene rule | PMID
N6-Acetyl-LL-2,6-diaminoheptanedioate amidohydrolase | H2O + N-acetyl-LL-2,6-diaminopimelate <-> Acetate + LL-2,6-Diaminopimelate | cytosol | 3.5.1.47 | 712961_._3_._peg_._180 | -
LL-2,6-Diaminoheptanedioate 2-epimerase | LL-2,6-Diaminopimelate <-> meso-2,6-Diaminopimelate | cytosol | 5.1.1.7 | 712961_._3_._peg_._578 | -
meso-2,6-diaminoheptanedioate carboxy-lyase (L-lysine-forming) | H+ + meso-2,6-Diaminopimelate <-> CO2 + L-Lysine | cytosol | 4.1.1.20 | 712961_._3_._peg_._736 | -
UDP-N-acetylmuramoyl-L-alanyl-D-glutamate:(L)-meso-2,6-diaminoheptanedioate gamma-ligase (ADP-forming) | ATP + meso-2,6-Diaminopimelate + UDP-N-acetylmuramoyl-L-alanyl-D-glutamate -> ADP + Phosphate + H+ + UDP-N-acetylmuramoyl-L-alanyl-D-gamma-glutamyl-meso-2-6-diaminopimelate | cytosol | 6.3.2.13 | - | -
UDP-N-acetylmuramoyl-L-alanyl-D-glutamyl-meso-2,6-diaminoheptanedioate:D-alanyl-D-alanine ligase(ADP-forming) | ATP + Ala-Ala + UDP-N-acetylmuramoyl-L-alanyl-D-gamma-glutamyl-meso-2-6-diaminopimelate -> ADP + Phosphate + H+ + UDP-N-acetylmuramoyl-L-alanyl-D-glutamyl-6-carboxy-L-lysyl-D-alanyl- D-alanine | cytosol | 6.3.2.10, 6.3.2.15 | - | -
rxn03012 | L-2-Amino-6-oxopimelate -> H2O + H+ + tetrahydrodipicolinate | cytosol | 3.5.99.- | - | -
Acetyl-CoA:L-2,3,4,5-tetrahydrodipicolinate N2-acetyltransferase | H2O + Acetyl-CoA + tetrahydrodipicolinate <-> CoA + L-2-Acetamido-6-oxopimelate | cytosol | 2.3.1.89 | 712961_._3_._peg_._179 | -

Genes: 712961_._3_._peg_._179, 712961_._3_._peg_._578, 712961_._3_._peg_._180, 712961_._3_._peg_._736

Subsystem: Lysine biosynthesis